A KEGG organism pathway
Organism: Pseudomonas sp. Os17 (Prokaryotes > Bacteria > other Gammaproteobacteria > Pseudomonas)
Derived from the reference map by orthology, which does not show that the pathway is active here.

[Reaction sequence 1]
1. 5-Phospho-alpha-D-ribose 1-diphosphate + L-Glutamine => 5-Phosphoribosylamine. 5-Phosphoribosylamine + Diphosphate + L-Glutamate <=> L-Glutamine + 5-Phospho-alpha-D-ribose 1-diphosphate + H2O (R01072, EC 2.4.2.14). Catalysed by amidophosphoribosyltransferase: POS17_2040.
2. 5-Phosphoribosylamine => 5'-Phosphoribosylglycinamide. ATP + 5-Phosphoribosylamine + Glycine <=> ADP + Orthophosphate + 5'-Phosphoribosylglycinamide (R04144, EC 6.3.4.13). Catalysed by phosphoribosylamine---glycine ligase: purD (POS17_0657).
3. 5'-Phosphoribosylglycinamide => 5'-Phosphoribosyl-N-formylglycinamide. 10-Formyltetrahydrofolate + 5'-Phosphoribosylglycinamide <=> Tetrahydrofolate + 5'-Phosphoribosyl-N-formylglycinamide (R04325, EC 2.1.2.2). Catalysed by phosphoribosylglycinamide formyltransferase 1: purN (POS17_4513). Alternatively: Formate + ATP + 5'-Phosphoribosylglycinamide <=> ADP + Orthophosphate + 5'-Phosphoribosyl-N-formylglycinamide (R06974, EC 6.3.1.21). Catalysed by phosphoribosylglycinamide formyltransferase 2: purT (POS17_1086).
4. 5'-Phosphoribosyl-N-formylglycinamide => 2-(Formamido)-N1-(5'-phosphoribosyl)acetamidine. ATP + 5'-Phosphoribosyl-N-formylglycinamide + L-Glutamine + H2O <=> ADP + Orthophosphate + 2-(Formamido)-N1-(5'-phosphoribosyl)acetamidine + L-Glutamate (R04463, EC 6.3.5.3). Catalysed by phosphoribosylformylglycinamidine synthase: POS17_1073.
5. 2-(Formamido)-N1-(5'-phosphoribosyl)acetamidine => Aminoimidazole ribotide. ATP + 2-(Formamido)-N1-(5'-phosphoribosyl)acetamidine <=> ADP + Orthophosphate + Aminoimidazole ribotide (R04208, EC 6.3.3.1). Catalysed by phosphoribosylformylglycinamidine cyclo-ligase: purM (POS17_4512).
6. Aminoimidazole ribotide => 5-Carboxyamino-1-(5-phospho-D-ribosyl)imidazole. ATP + Aminoimidazole ribotide + HCO3- <=> ADP + Orthophosphate + 5-Carboxyamino-1-(5-phospho-D-ribosyl)imidazole (R07404, EC 6.3.4.18). Catalysed by 5-(carboxyamino)imidazole ribonucleotide synthase: POS17_6086.
7. 5-Carboxyamino-1-(5-phospho-D-ribosyl)imidazole <=> 1-(5-Phospho-D-ribosyl)-5-amino-4-imidazolecarboxylate (R07405, EC 5.4.99.18). Catalysed by 5-(carboxyamino)imidazole ribonucleotide mutase: POS17_6087.
8. 1-(5-Phospho-D-ribosyl)-5-amino-4-imidazolecarboxylate <=> 1-(5'-Phosphoribosyl)-5-amino-4-(N-succinocarboxamide)-imidazole. ATP + 1-(5-Phospho-D-ribosyl)-5-amino-4-imidazolecarboxylate + L-Aspartate <=> ADP + Orthophosphate + 1-(5'-Phosphoribosyl)-5-amino-4-(N-succinocarboxamide)-imidazole (R04591, EC 6.3.2.6). Catalysed by phosphoribosylaminoimidazole-succinocarboxamide synthase: POS17_1479.
9. 1-(5'-Phosphoribosyl)-5-amino-4-(N-succinocarboxamide)-imidazole <=> 1-(5'-Phosphoribosyl)-5-amino-4-imidazolecarboxamide. 1-(5'-Phosphoribosyl)-5-amino-4-(N-succinocarboxamide)-imidazole <=> Fumarate + 1-(5'-Phosphoribosyl)-5-amino-4-imidazolecarboxamide (R04559, EC 4.3.2.2). Catalysed by adenylosuccinate lyase: POS17_4013.
10. 1-(5'-Phosphoribosyl)-5-amino-4-imidazolecarboxamide => 1-(5'-Phosphoribosyl)-5-formamido-4-imidazolecarboxamide. 10-Formyltetrahydrofolate + 1-(5'-Phosphoribosyl)-5-amino-4-imidazolecarboxamide <=> Tetrahydrofolate + 1-(5'-Phosphoribosyl)-5-formamido-4-imidazolecarboxamide (R04560, EC 2.1.2.3). Catalysed by phosphoribosylaminoimidazolecarboxamide formyltransferase / IMP cyclohydrolase: purH (POS17_0658).
11. 1-(5'-Phosphoribosyl)-5-formamido-4-imidazolecarboxamide <=> IMP. IMP + H2O <=> 1-(5'-Phosphoribosyl)-5-formamido-4-imidazolecarboxamide (R01127, EC 3.5.4.10). Catalysed by phosphoribosylaminoimidazolecarboxamide formyltransferase / IMP cyclohydrolase: purH.

[Reaction sequence 2 (genes listed for only part of it)]
1. AMP => IMP. Reaction R00181. No gene is listed for this step.
2. IMP => Inosine. IMP + H2O <=> Inosine + Orthophosphate (R01126, EC 3.1.3.5, 3.1.3.-). Catalysed by 5'-nucleotidase: POS17_4344, POS17_1001; 5'/3'-nucleotidase: surE (POS17_1209); GMP/IMP 5'-nucleotidase: POS17_0303.
3. From the substrate of step 1: AMP => Adenosine. AMP + H2O <=> Adenosine + Orthophosphate (R00183, EC 3.1.3.5). Catalysed by 5'-nucleotidase: POS17_4344, POS17_1001; 5'/3'-nucleotidase: surE.
4. Adenosine => Inosine. Adenosine + H2O <=> Inosine + Ammonia (R01560, EC 3.5.4.4). Catalysed by purine-nucleoside/S-methyl-5'-thioadenosine phosphorylase / adenosine deaminase: POS17_5269, PFL_5190 (POS17_5164).
5. Inosine <=> Hypoxanthine. Inosine + Orthophosphate <=> Hypoxanthine + alpha-D-Ribose 1-phosphate (R01863, EC 2.4.2.1). Catalysed by purine-nucleoside/S-methyl-5'-thioadenosine phosphorylase / adenosine deaminase: POS17_5269, PFL_5190; purine/pyrimidine-nucleoside phosphorylase: POS17_4289.
6. Hypoxanthine => Xanthine. Hypoxanthine + NAD+ + H2O <=> Xanthine + NADH + H+ (R01768, EC 1.17.1.4). Catalysed by xanthine dehydrogenase small subunit: POS17_1906; xanthine dehydrogenase large subunit: xdhB (POS17_1905).
7. Xanthine => Urate. Xanthine + NAD+ + H2O <=> Urate + NADH + H+ (R02103, EC 1.17.1.4). Catalysed by xanthine dehydrogenase small subunit: POS17_1906; xanthine dehydrogenase large subunit: xdhB.

[Reaction sequence 3]
1. IMP => Xanthosine 5'-phosphate. IMP + NAD+ + H2O <=> Xanthosine 5'-phosphate + NADH + H+ (R01130, EC 1.1.1.205). Catalysed by IMP dehydrogenase: POS17_4919.
2. Xanthosine 5'-phosphate => GMP. ATP + Xanthosine 5'-phosphate + Ammonia <=> AMP + Diphosphate + GMP (R01230, EC 6.3.5.2). Catalysed by GMP synthase (glutamine-hydrolysing): guaA (POS17_4918). Alternatively: ATP + Xanthosine 5'-phosphate + L-Glutamine + H2O <=> AMP + Diphosphate + GMP + L-Glutamate (R01231, EC 6.3.5.2). Catalysed by GMP synthase (glutamine-hydrolysing): guaA.
3. GMP <=> GDP. ATP + GMP <=> ADP + GDP (R00332, EC 2.7.4.8). Catalysed by guanylate kinase: gmk (POS17_6018).
4. GDP <=> GTP. ATP + GDP <=> ADP + GTP (R00330, EC 2.7.4.6). Catalysed by nucleoside-diphosphate kinase: ndk (POS17_4937).

[Reaction sequence 4]
1. IMP => N6-(1,2-Dicarboxyethyl)-AMP. GTP + IMP + L-Aspartate <=> GDP + Orthophosphate + N6-(1,2-Dicarboxyethyl)-AMP (R01135, EC 6.3.4.4). Catalysed by adenylosuccinate synthase: POS17_0564.
2. N6-(1,2-Dicarboxyethyl)-AMP => AMP. N6-(1,2-Dicarboxyethyl)-AMP <=> Fumarate + AMP (R01083, EC 4.3.2.2). Catalysed by adenylosuccinate lyase: POS17_4013.
3. AMP <=> ADP. ATP + AMP <=> 2 ADP (R00127, EC 2.7.4.3). Catalysed by adenylate kinase: adk (POS17_1152).
4. ADP <=> ATP. ATP + NDP <=> ADP + Nucleoside triphosphate (R00331, EC 2.7.4.6). Catalysed by nucleoside-diphosphate kinase: ndk.

[Reaction sequence 5]
1. ADP => dADP. dADP + Thioredoxin disulfide + H2O <=> Thioredoxin + ADP (R02017, EC 1.17.4.1). Catalysed by ribonucleoside-diphosphate reductase alpha chain: POS17_4547; ribonucleoside-diphosphate reductase beta chain: POS17_4590.
2. dADP <=> dATP. ATP + dADP <=> ADP + dATP (R01137, EC 2.7.4.6). Catalysed by nucleoside-diphosphate kinase: ndk.
3. New starting compound: GDP => dGDP. dGDP + Thioredoxin disulfide + H2O <=> GDP + Thioredoxin (R02019, EC 1.17.4.1). Catalysed by ribonucleoside-diphosphate reductase alpha chain: POS17_4547; ribonucleoside-diphosphate reductase beta chain: POS17_4590.
4. dGDP <=> dGTP. ATP + dGDP <=> ADP + dGTP (R01857, EC 2.7.4.6). Catalysed by nucleoside-diphosphate kinase: ndk.
5. New starting compound: CDP => dCDP. dCDP + Thioredoxin disulfide + H2O <=> Thioredoxin + CDP (R02024, EC 1.17.4.1). Catalysed by ribonucleoside-diphosphate reductase alpha chain: POS17_4547; ribonucleoside-diphosphate reductase beta chain: POS17_4590.
6. dCDP => dCTP. ATP + dCDP <=> ADP + dCTP (R02326, EC 2.7.4.6). Catalysed by nucleoside-diphosphate kinase: ndk.
7. New starting compound: UDP => dUDP. dUDP + Thioredoxin disulfide + H2O <=> Thioredoxin + UDP (R02018, EC 1.17.4.1). Catalysed by ribonucleoside-diphosphate reductase alpha chain: POS17_4547; ribonucleoside-diphosphate reductase beta chain: POS17_4590.
8. dUDP => dUTP. ATP + dUDP <=> ADP + dUTP (R02331, EC 2.7.4.6). Catalysed by nucleoside-diphosphate kinase: ndk.

[Reaction sequence 6]
1. GMP => Guanosine. GMP + H2O <=> Guanosine + Orthophosphate (R01227, EC 3.1.3.5, 3.1.3.-). Catalysed by 5'-nucleotidase: POS17_4344, POS17_1001; 5'/3'-nucleotidase: surE; GMP/IMP 5'-nucleotidase: POS17_0303.
2. Guanosine <=> Guanine. Guanosine + Orthophosphate <=> Guanine + alpha-D-Ribose 1-phosphate (R02147, EC 2.4.2.1). Catalysed by purine-nucleoside/S-methyl-5'-thioadenosine phosphorylase / adenosine deaminase: POS17_5269, PFL_5190; purine/pyrimidine-nucleoside phosphorylase: POS17_4289.
3. Guanine => Xanthine. Guanine + H2O <=> Xanthine + Ammonia (R01676, EC 3.5.4.3). Catalysed by guanine deaminase: POS17_1903, POS17_0231.
4. Xanthine => Urate. Reaction R02103 (POS17_1906, xdhB), as in step 7 of reaction sequence 2.

[Reaction sequence 7 (genes listed for only part of it)]
1. Xanthine => Urate. Reaction R02103 (POS17_1906, xdhB), as in step 7 of reaction sequence 2.
2. Urate => 5-Hydroxyisourate. Reaction R02106 or R09514. No gene is listed for this step.
3. 5-Hydroxyisourate => 5-Hydroxy-2-oxo-4-ureido-2,5-dihydro-1H-imidazole-5-carboxylate. 5-Hydroxyisourate + H2O <=> 5-Hydroxy-2-oxo-4-ureido-2,5-dihydro-1H-imidazole-5-carboxylate (R06601, EC 3.5.2.17). Catalysed by 5-hydroxyisourate hydrolase: uraH_2 (POS17_0204), POS17_4443, POS17_5680.
4. 5-Hydroxy-2-oxo-4-ureido-2,5-dihydro-1H-imidazole-5-carboxylate => (S)-Allantoin. 5-Hydroxy-2-oxo-4-ureido-2,5-dihydro-1H-imidazole-5-carboxylate <=> (S)-Allantoin + CO2 (R06604, EC 4.1.1.97). Catalysed by 2-oxo-4-hydroxy-4-carboxy-5-ureidoimidazoline decarboxylase: uraD (POS17_4445).
5. (S)-Allantoin <=> Allantoate. (S)-Allantoin + H2O <=> Allantoate (R02425, EC 3.5.2.5). Catalysed by allantoinase: POS17_4444.
6. Allantoate <=> Urea. Reaction R02422. No gene is listed for this step.

[Further reactions]
  D-Ribose 5-phosphate => 5-Phospho-alpha-D-ribose 1-diphosphate. ATP + D-Ribose 5-phosphate <=> AMP + 5-Phospho-alpha-D-ribose 1-diphosphate (R01049, EC 2.7.6.1). Catalysed by ribose-phosphate pyrophosphokinase: POS17_5127.
  1-(5'-Phosphoribosyl)-5-amino-4-imidazolecarboxamide <=> 5-Amino-4-imidazolecarboxyamide. 1-(5'-Phosphoribosyl)-5-amino-4-imidazolecarboxamide + Diphosphate <=> 5-Amino-4-imidazolecarboxyamide + 5-Phospho-alpha-D-ribose 1-diphosphate (R04378, EC 2.4.2.7). Catalysed by adenine phosphoribosyltransferase: POS17_1928.
  AMP => Adenine. AMP + H2O <=> Adenine + D-Ribose 5-phosphate (R00182, EC 3.2.2.4). Catalysed by AMP nucleosidase: POS17_5382; pyrimidine/purine-5'-nucleotide nucleosidase: POS17_2447.
  Adenine => Hypoxanthine. Adenine + H2O <=> Hypoxanthine + Ammonia (R01244, EC 3.5.4.2). Catalysed by adenine deaminase: POS17_0711.
  Hypoxanthine => IMP. IMP + Diphosphate <=> Hypoxanthine + 5-Phospho-alpha-D-ribose 1-diphosphate (R01132, EC 2.4.2.8). Catalysed by hypoxanthine phosphoribosyltransferase: POS17_5101.
  dAMP <=> dADP. ATP + dAMP <=> ADP + dADP (R01547, EC 2.7.4.3). Catalysed by adenylate kinase: adk.
  dAMP <=> Deoxyadenosine. dAMP + H2O <=> Deoxyadenosine + Orthophosphate (R02088, EC 3.1.3.5). Catalysed by 5'-nucleotidase: POS17_4344, POS17_1001; 5'/3'-nucleotidase: surE.
  AMP <=> Adenine. AMP + Diphosphate <=> Adenine + 5-Phospho-alpha-D-ribose 1-diphosphate (R00190, EC 2.4.2.7). Catalysed by adenine phosphoribosyltransferase: POS17_1928.
  Adenosine <=> Adenine. Adenosine + Orthophosphate <=> Adenine + alpha-D-Ribose 1-phosphate (R01561, EC 2.4.2.1). Catalysed by purine-nucleoside/S-methyl-5'-thioadenosine phosphorylase / adenosine deaminase: POS17_5269, PFL_5190; purine/pyrimidine-nucleoside phosphorylase: POS17_4289.
  Xanthine => Xanthosine 5'-phosphate. Xanthosine 5'-phosphate + Diphosphate <=> Xanthine + 5-Phospho-alpha-D-ribose 1-diphosphate (R02142, EC 2.4.2.22, 2.4.2.8). Catalysed by hypoxanthine phosphoribosyltransferase: POS17_5101; xanthine phosphoribosyltransferase: POS17_5988.
  Xanthosine 5'-phosphate => Xanthosine. Xanthosine 5'-phosphate + H2O <=> Xanthosine + Orthophosphate (R02719, EC 3.1.3.5). Catalysed by 5'-nucleotidase: POS17_4344, POS17_1001; 5'/3'-nucleotidase: surE.
  Xanthosine <=> Xanthine. Xanthosine + Orthophosphate <=> Xanthine + alpha-D-Ribose 1-phosphate (R02297, EC 2.4.2.1). Catalysed by purine/pyrimidine-nucleoside phosphorylase: POS17_4289.
  (S)-Allantoin <=> (R)(-)-Allantoin (R03925, EC 5.1.99.3). Catalysed by allantoin racemase: POS17_1859.
  (S)-Ureidoglycine => (S)-Ureidoglycolate. (S)-Ureidoglycine + H2O <=> (S)-Ureidoglycolate + Ammonia (R05554, EC 3.5.3.26). Catalysed by (S)-ureidoglycine aminohydrolase: POS17_3919.
  (S)-Ureidoglycolate <=> Urea + Glyoxylate. (S)-Ureidoglycolate <=> Glyoxylate + Urea (R00776, EC 4.3.2.3). Catalysed by ureidoglycolate lyase: POS17_4446.
  Urea => HCO3- + Ammonia. Urea + 2 H2O <=> HCO3- + 2 Ammonia (R13420, EC 3.5.1.5). Catalysed by urease subunit alpha: ureC (POS17_0622); urease subunit beta: ureB (POS17_0623); urease subunit gamma: ureA (POS17_0626).
  Carbamoyl phosphate => HCO3- + Ammonia. ATP + Ammonia + HCO3- <=> ADP + Carbamoyl phosphate + H2O (R00150, EC 2.7.2.2). Catalysed by carbamate kinase: arcC-2 (POS17_4703).
  P1,P4-Bis(5'-adenosyl)tetraphosphate => ADP. P1,P4-Bis(5'-adenosyl)tetraphosphate + H2O <=> 2 ADP (R00125, EC 3.6.1.41). Catalysed by bis(5'-nucleosyl)-tetraphosphatase (symmetrical): apaH (POS17_5583).
  ATP => AMP. ATP + H2O <=> AMP + Diphosphate (R00087, EC 3.6.1.9). Catalysed by nucleoside triphosphate diphosphatase: mazG (POS17_4517).
  ATP => 3',5'-Cyclic AMP. ATP <=> 3',5'-Cyclic AMP + Diphosphate (R00089, EC 4.6.1.1). Catalysed by adenylate cyclase, class 1: cyaA (POS17_5964).
  3',5'-Cyclic AMP => AMP. 3',5'-Cyclic AMP + H2O <=> AMP (R00191, EC 3.1.4.53). Catalysed by 3',5'-cyclic-AMP phosphodiesterase: POS17_0536.
  Guanine => GMP. GMP + Diphosphate <=> Guanine + 5-Phospho-alpha-D-ribose 1-diphosphate (R01229, EC 2.4.2.22, 2.4.2.8). Catalysed by hypoxanthine phosphoribosyltransferase: POS17_5101; xanthine phosphoribosyltransferase: POS17_5988.
  dGTP => dGMP. dGTP + H2O <=> dGMP + Diphosphate (R01855, EC 3.6.1.-). Catalysed by XTP/dITP diphosphohydrolase: rdgB (POS17_5791).
  dGMP <=> Deoxyguanosine. dGMP + H2O <=> Deoxyguanosine + Orthophosphate (R01968, EC 3.1.3.5). Catalysed by 5'-nucleotidase: POS17_4344, POS17_1001; 5'/3'-nucleotidase: surE.
  dGMP <=> dGDP. ATP + dGMP <=> ADP + dGDP (R02090, EC 2.7.4.8). Catalysed by guanylate kinase: gmk.
  N6-Succino-2-amino-2'-deoxyadenylate => dZMP. N6-Succino-2-amino-2'-deoxyadenylate <=> dZMP + Fumarate (R12851, EC 4.3.2.2). Catalysed by adenylosuccinate lyase: POS17_4013.
  dZMP => dZDP. dZMP + ATP <=> dZDP + ADP (R12852, EC 2.7.4.8). Catalysed by guanylate kinase: gmk.
  dZDP => dZTP. dZDP + ATP <=> dZTP + ADP (R12853, EC 2.7.4.6). Catalysed by nucleoside-diphosphate kinase: ndk.
  dGTP => Deoxyguanosine. dGTP + H2O <=> Deoxyguanosine + Triphosphate (R01856, EC 3.1.5.1). Catalysed by dGTPase: POS17_4311.
  GTP => GMP. GTP + H2O <=> GMP + Diphosphate (R00426, EC 3.6.1.9). Catalysed by nucleoside triphosphate diphosphatase: mazG.
  GTP => Guanosine 3'-diphosphate 5'-triphosphate. ATP + GTP <=> AMP + Guanosine 3'-diphosphate 5'-triphosphate (R00429, EC 2.7.6.5). Catalysed by GTP pyrophosphokinase: POS17_4518; GTP diphosphokinase / guanosine-3',5'-bis(diphosphate) 3'-diphosphatase: POS17_6020; GTP pyrophosphokinase: POS17_3417.
  Guanosine 3'-diphosphate 5'-triphosphate <=> Guanosine 3',5'-bis(diphosphate). Guanosine 3'-diphosphate 5'-triphosphate + H2O <=> Guanosine 3',5'-bis(diphosphate) + Orthophosphate (R03409, EC 3.6.1.11, 3.6.1.40). Catalysed by exopolyphosphatase / guanosine-5'-triphosphate,3'-diphosphate pyrophosphatase: POS17_5933.
  Guanosine 3',5'-bis(diphosphate) <=> GDP. Guanosine 3',5'-bis(diphosphate) + H2O <=> GDP + Diphosphate (R00336, EC 3.1.7.2). Catalysed by GTP diphosphokinase / guanosine-3',5'-bis(diphosphate) 3'-diphosphatase: POS17_6020.
  GTP => 3',5'-Cyclic GMP. GTP <=> 3',5'-Cyclic GMP + Diphosphate (R00434, EC 4.6.1.1). Catalysed by adenylate cyclase, class 1: cyaA.
  IDP <=> ITP. ATP + IDP <=> ADP + ITP (R00722, EC 2.7.4.6). Catalysed by nucleoside-diphosphate kinase: ndk.
  ITP => IMP. ITP + H2O <=> IMP + Diphosphate (R00720, EC 3.6.1.66). Catalysed by XTP/dITP diphosphohydrolase: rdgB; nucleoside triphosphate diphosphatase: mazG.
  ADP-ribose => D-Ribose 5-phosphate. ADP-ribose + H2O <=> AMP + D-Ribose 5-phosphate (R01054, EC 3.6.1.13, 3.6.1.-). Catalysed by ADP-ribose diphosphatase: nudF (POS17_0534), POS17_2459; ADP compounds hydrolase: nudE (POS17_0304).
  alpha-D-Ribose 1-phosphate <=> D-Ribose 5-phosphate (R01057, EC 5.4.2.2). Catalysed by phosphoglucomutase: POS17_2845; phosphomannomutase / phosphoglucomutase: POS17_6011.
  XTP => Xanthosine 5'-phosphate. XTP + H2O <=> Xanthosine 5'-phosphate + Diphosphate (R02720, EC 3.6.1.66). Catalysed by XTP/dITP diphosphohydrolase: rdgB.
  dIDP <=> dITP. ATP + dIDP <=> ADP + dITP (R03530, EC 2.7.4.6). Catalysed by nucleoside-diphosphate kinase: ndk.
  dITP => 2'-Deoxyinosine 5'-phosphate. dITP + H2O <=> 2'-Deoxyinosine 5'-phosphate + Diphosphate (R03531, EC 3.6.1.66). Catalysed by XTP/dITP diphosphohydrolase: rdgB.
  3'-AMP => Adenosine. 3'-AMP + H2O <=> Adenosine + Orthophosphate (R01562, EC 3.1.3.6). Catalysed by 5'/3'-nucleotidase: surE.
  Guanosine 3'-phosphate => Guanosine. Guanosine 3'-phosphate + H2O <=> Guanosine + Orthophosphate (R02148, EC 3.1.3.6). Catalysed by 5'/3'-nucleotidase: surE.
  Sulfate => Adenylyl sulfate. ATP + Sulfate <=> Diphosphate + Adenylyl sulfate (R00529, EC 2.7.7.4). Catalysed by bifunctional enzyme CysN/CysC: POS17_0942; sulfate adenylyltransferase subunit 2: POS17_0941.
  Adenylyl sulfate => 3'-Phosphoadenylyl sulfate. ATP + Adenylyl sulfate <=> ADP + 3'-Phosphoadenylyl sulfate (R00509, EC 2.7.1.25). Catalysed by adenylylsulfate kinase: cysC (POS17_0522), POS17_3690; bifunctional enzyme CysN/CysC: POS17_0942.

This pathway is Purine metabolism - Pseudomonas sp. Os17.
KEGG pathway psos00230
Class: Metabolism > Nucleotide metabolism

[Modules complete in this genome]
  De novo purine biosynthesis, PRPP + glutamine => IMP (M00048)
  Adenine ribonucleotide biosynthesis, IMP => ADP,ATP (M00049)
  Guanine ribonucleotide biosynthesis, IMP => GDP,GTP (M00050)
  Deoxyribonucleotide biosynthesis, ADP/GDP/CDP/UDP => dATP/dGTP/dCTP/dUTP (M00053)
  PRPP biosynthesis, ribose-5P => PRPP (M00005)
  Guanine ribonucleotide degradation, GMP => Urate (M00959)
  Adenine ribonucleotide degradation, AMP => Urate (M00958)
